One subsystem of SRR9206036.asm1 (Gibbons-Lab/2021_microbiome_course_data), a genome-scale metabolic model of an organism or community that the file does not name: 5 reactions and 5 genes.
The model file names no subsystems; reactions are grouped by the subsystem or pathway that their identifiers have in BiGG, VMH, KEGG or MetaCyc, so a group may be only a fragment of its pathway.

1. Malic enzyme (NAD), EC 1.1.1.38, 1.1.1.39
   L-Malate + NAD+ → CO2 + NADH + Pyruvate  (cytosol)
   Genes: k141_64_45

2. Malic enzyme (NADP), EC 1.1.1.40
   L-Malate + NADP+ → CO2 + NADPH + Pyruvate  (cytosol)
   Genes: k141_64_45

3. Inorganic diphosphatase, EC 3.6.1.1
   H2O + Diphosphate → H+ + 2 Phosphate  (cytosol)
   Genes: k141_46_46 or k141_50_299 or k141_65_63

4. Inorganic triphosphatase, EC 3.6.1.25
   H2O + Inorganic triphosphate → H+ + Phosphate + Diphosphate  (cytosol)
   Genes: k141_50_299

5. Phosphoenolpyruvate carboxykinase, EC 4.1.1.49
   ATP + Oxaloacetate → ADP + CO2 + Phosphoenolpyruvate  (cytosol)
   Genes: k141_9_8

Subsystem: Anaplerotic Reactions